A KEGG organism pathway
Organism: Escherichia coli P12b (Prokaryotes > Bacteria > Enterobacteria > Escherichia)
Projected from a reference pathway through KEGG orthologs, so not all of it need apply to this organism.

## Reaction sequence 1
1) 5-Phospho-alpha-D-ribose 1-diphosphate + L-Glutamine => 5-Phosphoribosylamine. 5-Phosphoribosylamine + Diphosphate + L-Glutamate <=> L-Glutamine + 5-Phospho-alpha-D-ribose 1-diphosphate + H2O (R01072, EC 2.4.2.14). Catalysed by amidophosphoribosyltransferase: purF (P12B_c2405).
2) 5-Phosphoribosylamine => 5'-Phosphoribosylglycinamide. ATP + 5-Phosphoribosylamine + Glycine <=> ADP + Orthophosphate + 5'-Phosphoribosylglycinamide (R04144, EC 6.3.4.13). Catalysed by phosphoribosylamine---glycine ligase: purD (P12B_c4117).
3) 5'-Phosphoribosylglycinamide => 5'-Phosphoribosyl-N-formylglycinamide. 10-Formyltetrahydrofolate + 5'-Phosphoribosylglycinamide <=> Tetrahydrofolate + 5'-Phosphoribosyl-N-formylglycinamide (R04325, EC 2.1.2.2). Catalysed by phosphoribosylglycinamide formyltransferase 1: purN (P12B_c2602). Alternatively: Formate + ATP + 5'-Phosphoribosylglycinamide <=> ADP + Orthophosphate + 5'-Phosphoribosyl-N-formylglycinamide (R06974, EC 6.3.1.21). Catalysed by phosphoribosylglycinamide formyltransferase 2: purT (P12B_c1236).
4) 5'-Phosphoribosyl-N-formylglycinamide => 2-(Formamido)-N1-(5'-phosphoribosyl)acetamidine. ATP + 5'-Phosphoribosyl-N-formylglycinamide + L-Glutamine + H2O <=> ADP + Orthophosphate + 2-(Formamido)-N1-(5'-phosphoribosyl)acetamidine + L-Glutamate (R04463, EC 6.3.5.3). Catalysed by phosphoribosylformylglycinamidine synthase: purL (P12B_c2658).
5) 2-(Formamido)-N1-(5'-phosphoribosyl)acetamidine => Aminoimidazole ribotide. ATP + 2-(Formamido)-N1-(5'-phosphoribosyl)acetamidine <=> ADP + Orthophosphate + Aminoimidazole ribotide (R04208, EC 6.3.3.1). Catalysed by phosphoribosylformylglycinamidine cyclo-ligase: purM (P12B_c2601).
6) Aminoimidazole ribotide => 5-Carboxyamino-1-(5-phospho-D-ribosyl)imidazole. ATP + Aminoimidazole ribotide + HCO3- <=> ADP + Orthophosphate + 5-Carboxyamino-1-(5-phospho-D-ribosyl)imidazole (R07404, EC 6.3.4.18). Catalysed by 5-(carboxyamino)imidazole ribonucleotide synthase: purK (P12B_c0536).
7) 5-Carboxyamino-1-(5-phospho-D-ribosyl)imidazole <=> 1-(5-Phospho-D-ribosyl)-5-amino-4-imidazolecarboxylate (R07405, EC 5.4.99.18). Catalysed by 5-(carboxyamino)imidazole ribonucleotide mutase: purE (P12B_c0537).
8) 1-(5-Phospho-D-ribosyl)-5-amino-4-imidazolecarboxylate <=> 1-(5'-Phosphoribosyl)-5-amino-4-(N-succinocarboxamide)-imidazole. ATP + 1-(5-Phospho-D-ribosyl)-5-amino-4-imidazolecarboxylate + L-Aspartate <=> ADP + Orthophosphate + 1-(5'-Phosphoribosyl)-5-amino-4-(N-succinocarboxamide)-imidazole (R04591, EC 6.3.2.6). Catalysed by phosphoribosylaminoimidazole-succinocarboxamide synthase: purC (P12B_c2578).
9) 1-(5'-Phosphoribosyl)-5-amino-4-(N-succinocarboxamide)-imidazole <=> 1-(5'-Phosphoribosyl)-5-amino-4-imidazolecarboxamide. 1-(5'-Phosphoribosyl)-5-amino-4-(N-succinocarboxamide)-imidazole <=> Fumarate + 1-(5'-Phosphoribosyl)-5-amino-4-imidazolecarboxamide (R04559, EC 4.3.2.2). Catalysed by adenylosuccinate lyase: purB (P12B_c1975).
10) 1-(5'-Phosphoribosyl)-5-amino-4-imidazolecarboxamide => 1-(5'-Phosphoribosyl)-5-formamido-4-imidazolecarboxamide. 10-Formyltetrahydrofolate + 1-(5'-Phosphoribosyl)-5-amino-4-imidazolecarboxamide <=> Tetrahydrofolate + 1-(5'-Phosphoribosyl)-5-formamido-4-imidazolecarboxamide (R04560, EC 2.1.2.3). Catalysed by phosphoribosylaminoimidazolecarboxamide formyltransferase / IMP cyclohydrolase: purH (P12B_c4118).
11) 1-(5'-Phosphoribosyl)-5-formamido-4-imidazolecarboxamide <=> IMP. IMP + H2O <=> 1-(5'-Phosphoribosyl)-5-formamido-4-imidazolecarboxamide (R01127, EC 3.5.4.10). Catalysed by phosphoribosylaminoimidazolecarboxamide formyltransferase / IMP cyclohydrolase: purH.

## Reaction sequence 2 (genes listed for only part of it)
1) AMP => IMP. Reaction R00181. No gene is listed for this step.
2) IMP => Inosine. IMP + H2O <=> Inosine + Orthophosphate (R01126, EC 3.1.3.5, 3.1.3.-). Catalysed by 5'-nucleotidase: nagD (P12B_c0646); 5'/3'-nucleotidase: surE (P12B_c2847); 5'-nucleotidase / UDP-sugar diphosphatase: ushA (P12B_c0492); GMP/IMP 5'-nucleotidase: yrfG (P12B_c3498).
3) From the substrate of step 1: AMP => Adenosine. AMP + H2O <=> Adenosine + Orthophosphate (R00183, EC 3.1.3.5). Catalysed by 5'-nucleotidase: nagD; 5'/3'-nucleotidase: surE; 5'-nucleotidase / UDP-sugar diphosphatase: ushA.
4) Adenosine => Inosine. Adenosine + H2O <=> Inosine + Ammonia (R01560, EC 3.5.4.4). Catalysed by adenosine deaminase: P12B_c1459; purine-nucleoside/S-methyl-5'-thioadenosine phosphorylase / adenosine deaminase: P12B_c2689.
5) Inosine <=> Hypoxanthine. Inosine + Orthophosphate <=> Hypoxanthine + alpha-D-Ribose 1-phosphate (R01863, EC 2.4.2.1). Catalysed by purine-nucleoside phosphorylase: xapA (P12B_c2518); purine-nucleoside phosphorylase: deoD (P12B_c4459); purine-nucleoside/S-methyl-5'-thioadenosine phosphorylase / adenosine deaminase: P12B_c2689.
6) Hypoxanthine => Xanthine. Hypoxanthine + NAD+ + H2O <=> Xanthine + NADH + H+ (R01768, EC 1.17.1.4). Catalysed by xanthine dehydrogenase molybdenum-binding subunit: xdhA (P12B_c2964); xanthine dehydrogenase FAD-binding subunit: xdhB (P12B_c2965); xanthine dehydrogenase iron-sulfur-binding subunit: xdhC (P12B_c2966).
7) Xanthine => Urate. Xanthine + NAD+ + H2O <=> Urate + NADH + H+ (R02103, EC 1.17.1.4). Catalysed by xanthine dehydrogenase molybdenum-binding subunit: xdhA; xanthine dehydrogenase FAD-binding subunit: xdhB; xanthine dehydrogenase iron-sulfur-binding subunit: xdhC.

## Reaction sequence 3
1) IMP => Xanthosine 5'-phosphate. IMP + NAD+ + H2O <=> Xanthosine 5'-phosphate + NADH + H+ (R01130, EC 1.1.1.205). Catalysed by IMP dehydrogenase: guaB (P12B_c2609).
2) Xanthosine 5'-phosphate => GMP. ATP + Xanthosine 5'-phosphate + Ammonia <=> AMP + Diphosphate + GMP (R01230, EC 6.3.5.2). Catalysed by GMP synthase (glutamine-hydrolysing): guaA (P12B_c2608). Alternatively: ATP + Xanthosine 5'-phosphate + L-Glutamine + H2O <=> AMP + Diphosphate + GMP + L-Glutamate (R01231, EC 6.3.5.2). Catalysed by GMP synthase (glutamine-hydrolysing): guaA.
3) GMP <=> GDP. ATP + GMP <=> ADP + GDP (R00332, EC 2.7.4.8). Catalysed by guanylate kinase: P12B_c3778.
4) GDP <=> GTP. ATP + GDP <=> ADP + GTP (R00330, EC 2.7.4.6). Catalysed by nucleoside-diphosphate kinase: P12B_c2618.

## Reaction sequence 4
1) IMP => N6-(1,2-Dicarboxyethyl)-AMP. GTP + IMP + L-Aspartate <=> GDP + Orthophosphate + N6-(1,2-Dicarboxyethyl)-AMP (R01135, EC 6.3.4.4). Catalysed by adenylosuccinate synthase: purA (P12B_c4272).
2) N6-(1,2-Dicarboxyethyl)-AMP => AMP. N6-(1,2-Dicarboxyethyl)-AMP <=> Fumarate + AMP (R01083, EC 4.3.2.2). Catalysed by adenylosuccinate lyase: purB.
3) AMP <=> ADP. ATP + AMP <=> 2 ADP (R00127, EC 2.7.4.3). Catalysed by adenylate kinase: P12B_c0486.
4) ADP <=> ATP. ATP + NDP <=> ADP + Nucleoside triphosphate (R00331, EC 2.7.4.6). Catalysed by nucleoside-diphosphate kinase: P12B_c2618.

## Reaction sequence 5
1) ADP => dADP. dADP + Thioredoxin disulfide + H2O <=> Thioredoxin + ADP (R02017, EC 1.17.4.1). Catalysed by ribonucleoside-diphosphate reductase alpha chain: nrdA (P12B_c2329), nrdE (P12B_c2783); ribonucleoside-diphosphate reductase beta chain: nrdB (P12B_c2330).
2) dADP <=> dATP. ATP + dADP <=> ADP + dATP (R01137, EC 2.7.4.6). Catalysed by nucleoside-diphosphate kinase: P12B_c2618.
3) New starting compound: GDP => dGDP. dGDP + Thioredoxin disulfide + H2O <=> GDP + Thioredoxin (R02019, EC 1.17.4.1). Catalysed by ribonucleoside-diphosphate reductase alpha chain: nrdA, nrdE; ribonucleoside-diphosphate reductase beta chain: nrdB.
4) dGDP <=> dGTP. ATP + dGDP <=> ADP + dGTP (R01857, EC 2.7.4.6). Catalysed by nucleoside-diphosphate kinase: P12B_c2618.
5) New starting compound: CDP => dCDP. dCDP + Thioredoxin disulfide + H2O <=> Thioredoxin + CDP (R02024, EC 1.17.4.1). Catalysed by ribonucleoside-diphosphate reductase alpha chain: nrdA, nrdE; ribonucleoside-diphosphate reductase beta chain: nrdB.
6) dCDP => dCTP. ATP + dCDP <=> ADP + dCTP (R02326, EC 2.7.4.6). Catalysed by nucleoside-diphosphate kinase: P12B_c2618.
7) New starting compound: UDP => dUDP. dUDP + Thioredoxin disulfide + H2O <=> Thioredoxin + UDP (R02018, EC 1.17.4.1). Catalysed by ribonucleoside-diphosphate reductase alpha chain: nrdA, nrdE; ribonucleoside-diphosphate reductase beta chain: nrdB.
8) dUDP => dUTP. ATP + dUDP <=> ADP + dUTP (R02331, EC 2.7.4.6). Catalysed by nucleoside-diphosphate kinase: P12B_c2618.

## Reaction sequence 6
1) GMP => Guanosine. GMP + H2O <=> Guanosine + Orthophosphate (R01227, EC 3.1.3.5, 3.1.3.-). Catalysed by 5'-nucleotidase: nagD; 5'/3'-nucleotidase: surE; 5'-nucleotidase / UDP-sugar diphosphatase: ushA; GMP/IMP 5'-nucleotidase: yrfG.
2) Guanosine <=> Guanine. Guanosine + Orthophosphate <=> Guanine + alpha-D-Ribose 1-phosphate (R02147, EC 2.4.2.1). Catalysed by purine-nucleoside phosphorylase: xapA; purine-nucleoside phosphorylase: deoD; purine-nucleoside/S-methyl-5'-thioadenosine phosphorylase / adenosine deaminase: P12B_c2689.
3) Guanine => Xanthine. Guanine + H2O <=> Xanthine + Ammonia (R01676, EC 3.5.4.3). Catalysed by guanine deaminase: guaD (P12B_c2981).
4) Xanthine => Urate. Reaction R02103 (xdhA, xdhB, xdhC), as in step 7 of reaction sequence 2.

## Further reactions
* 5-Hydroxyisourate => 5-Hydroxy-2-oxo-4-ureido-2,5-dihydro-1H-imidazole-5-carboxylate. 5-Hydroxyisourate + H2O <=> 5-Hydroxy-2-oxo-4-ureido-2,5-dihydro-1H-imidazole-5-carboxylate (R06601, EC 3.5.2.17). Catalysed by 5-hydroxyisourate hydrolase: yedX (P12B_c1053).
* (S)-Allantoin <=> Allantoate. (S)-Allantoin + H2O <=> Allantoate (R02425, EC 3.5.2.5). Catalysed by allantoinase: allB (P12B_c0525).
* D-Ribose 5-phosphate => 5-Phospho-alpha-D-ribose 1-diphosphate. ATP + D-Ribose 5-phosphate <=> AMP + 5-Phospho-alpha-D-ribose 1-diphosphate (R01049, EC 2.7.6.1). Catalysed by ribose-phosphate pyrophosphokinase: prsA (P12B_c1928).
* 1-(5'-Phosphoribosyl)-5-amino-4-imidazolecarboxamide <=> 5-Amino-4-imidazolecarboxyamide. 1-(5'-Phosphoribosyl)-5-amino-4-imidazolecarboxamide + Diphosphate <=> 5-Amino-4-imidazolecarboxyamide + 5-Phospho-alpha-D-ribose 1-diphosphate (R04378, EC 2.4.2.7). Catalysed by adenine phosphoribosyltransferase: P12B_c0481.
* AMP => Adenine. AMP + H2O <=> Adenine + D-Ribose 5-phosphate (R00182, EC 3.2.2.4). Catalysed by AMP nucleosidase: P12B_c1033; pyrimidine/purine-5'-nucleotide nucleosidase: P12B_c2893.
* Adenine => Hypoxanthine. Adenine + H2O <=> Hypoxanthine + Ammonia (R01244, EC 3.5.4.2). Catalysed by adenine deaminase: P12B_c3804.
* Hypoxanthine => IMP. IMP + Diphosphate <=> Hypoxanthine + 5-Phospho-alpha-D-ribose 1-diphosphate (R01132, EC 2.4.2.8). Catalysed by hypoxanthine phosphoribosyltransferase: P12B_c0115.
* Adenine <=> Deoxyadenosine. Deoxyadenosine + Orthophosphate <=> Adenine + 2-Deoxy-D-ribose 1-phosphate (R02557, EC 2.4.2.1). Catalysed by purine-nucleoside phosphorylase: xapA; purine-nucleoside phosphorylase: deoD.
* dAMP <=> dADP. ATP + dAMP <=> ADP + dADP (R01547, EC 2.7.4.3). Catalysed by adenylate kinase: P12B_c0486.
* dAMP <=> Deoxyadenosine. dAMP + H2O <=> Deoxyadenosine + Orthophosphate (R02088, EC 3.1.3.5, 3.1.3.89). Catalysed by 5'-nucleotidase: nagD; 5'/3'-nucleotidase: surE; 5'-deoxynucleotidase: yfbR (P12B_c2385); 5'-nucleotidase / UDP-sugar diphosphatase: ushA.
* Deoxyadenosine => Deoxyinosine. Deoxyadenosine + H2O <=> Deoxyinosine + Ammonia (R02556, EC 3.5.4.4). Catalysed by adenosine deaminase: P12B_c1459.
* Deoxyinosine <=> Hypoxanthine. Deoxyinosine + Orthophosphate <=> Hypoxanthine + 2-Deoxy-D-ribose 1-phosphate (R02748, EC 2.4.2.1). Catalysed by purine-nucleoside phosphorylase: xapA; purine-nucleoside phosphorylase: deoD.
* AMP <=> Adenine. AMP + Diphosphate <=> Adenine + 5-Phospho-alpha-D-ribose 1-diphosphate (R00190, EC 2.4.2.7). Catalysed by adenine phosphoribosyltransferase: P12B_c0481.
* Adenosine <=> Adenine. Adenosine + Orthophosphate <=> Adenine + alpha-D-Ribose 1-phosphate (R01561, EC 2.4.2.1). Catalysed by purine-nucleoside phosphorylase: xapA; purine-nucleoside phosphorylase: deoD; purine-nucleoside/S-methyl-5'-thioadenosine phosphorylase / adenosine deaminase: P12B_c2689.
* Xanthine => Xanthosine 5'-phosphate. Xanthosine 5'-phosphate + Diphosphate <=> Xanthine + 5-Phospho-alpha-D-ribose 1-diphosphate (R02142, EC 2.4.2.22, 2.4.2.8). Catalysed by hypoxanthine phosphoribosyltransferase: P12B_c0115; xanthine phosphoribosyltransferase: P12B_c0266.
* Xanthosine 5'-phosphate => Xanthosine. Xanthosine 5'-phosphate + H2O <=> Xanthosine + Orthophosphate (R02719, EC 3.1.3.5). Catalysed by 5'-nucleotidase: nagD; 5'/3'-nucleotidase: surE; 5'-nucleotidase / UDP-sugar diphosphatase: ushA.
* Xanthosine <=> Xanthine. Xanthosine + Orthophosphate <=> Xanthine + alpha-D-Ribose 1-phosphate (R02297, EC 2.4.2.1). Catalysed by purine-nucleoside phosphorylase: xapA; purine-nucleoside phosphorylase: deoD.
* Allantoate => (S)-Ureidoglycine. Allantoate + H2O <=> (S)-Ureidoglycine + Ammonia + CO2 (R02423, EC 3.5.3.9). Catalysed by allantoate deiminase: ylbB (P12B_c0529).
* (S)-Ureidoglycine => (S)-Ureidoglycolate. (S)-Ureidoglycine + H2O <=> (S)-Ureidoglycolate + Ammonia (R05554, EC 3.5.3.26). Catalysed by (S)-ureidoglycine aminohydrolase: P12B_c0528.
* (S)-Ureidoglycolate <=> Urea + Glyoxylate. (S)-Ureidoglycolate <=> Glyoxylate + Urea (R00776, EC 4.3.2.3). Catalysed by ureidoglycolate lyase: ybbT (P12B_c0517).
* (S)-Ureidoglycolate => Oxalureate. (S)-Ureidoglycolate + NAD+ <=> Oxalureate + NADH + H+ (R02935, EC 1.1.1.350). Catalysed by ureidoglycolate dehydrogenase (NAD+): allD (P12B_c0530).
* Carbamoyl phosphate => HCO3- + Ammonia. ATP + Ammonia + HCO3- <=> ADP + Carbamoyl phosphate + H2O (R00150, EC 2.7.2.2). Catalysed by carbamate kinase: arcC (P12B_c0535), yahI (P12B_c0342).
* (S)-Ureidoglycolate => Oxalureate. (S)-Ureidoglycolate + NADP+ <=> Oxalureate + NADPH + H+ (R02936, EC 1.1.1.154). Catalysed by ureidoglycolate dehydrogenase (NAD+): allD.
* P1,P4-Bis(5'-adenosyl)tetraphosphate => ADP. P1,P4-Bis(5'-adenosyl)tetraphosphate + H2O <=> 2 ADP (R00125, EC 3.6.1.41). Catalysed by bis(5'-nucleosyl)-tetraphosphatase (symmetrical): apaH (P12B_c0044).
* ATP => AMP. ATP + H2O <=> AMP + Diphosphate (R00087, EC 3.6.1.9). Catalysed by nucleoside triphosphate diphosphatase: mazG (P12B_c2879).
* ATP => 3',5'-Cyclic AMP. ATP <=> 3',5'-Cyclic AMP + Diphosphate (R00089, EC 4.6.1.1). Catalysed by adenylate cyclase, class 1: cyaA (P12B_c3932).
* 3',5'-Cyclic AMP => AMP. 3',5'-Cyclic AMP + H2O <=> AMP (R00191, EC 3.1.4.53). Catalysed by 3',5'-cyclic-AMP phosphodiesterase: P12B_c3132.
* ATP => dATP. ATP + Formate <=> dATP + CO2 + H2O (R11634, EC 1.1.98.6). Catalysed by ribonucleoside-triphosphate reductase (formate): nrdD (P12B_c4343).
* GMP => IMP. IMP + Ammonia + NADP+ <=> GMP + NADPH + H+ (R01134, EC 1.7.1.7). Catalysed by GMP reductase: guaC (P12B_c0094).
* Guanine => GMP. GMP + Diphosphate <=> Guanine + 5-Phospho-alpha-D-ribose 1-diphosphate (R01229, EC 2.4.2.22, 2.4.2.8). Catalysed by hypoxanthine phosphoribosyltransferase: P12B_c0115; xanthine phosphoribosyltransferase: P12B_c0266.
* dGTP => dGMP. dGTP + H2O <=> dGMP + Diphosphate (R01855, EC 3.6.1.-). Catalysed by XTP/dITP diphosphohydrolase: yggV (P12B_c3042).
* dGMP <=> Deoxyguanosine. dGMP + H2O <=> Deoxyguanosine + Orthophosphate (R01968, EC 3.1.3.5, 3.1.3.89). Catalysed by 5'-nucleotidase: nagD; 5'/3'-nucleotidase: surE; 5'-deoxynucleotidase: yfbR; 5'-nucleotidase / UDP-sugar diphosphatase: ushA.
* dGMP <=> dGDP. ATP + dGMP <=> ADP + dGDP (R02090, EC 2.7.4.8). Catalysed by guanylate kinase: P12B_c3778.
* N6-Succino-2-amino-2'-deoxyadenylate => dZMP. N6-Succino-2-amino-2'-deoxyadenylate <=> dZMP + Fumarate (R12851, EC 4.3.2.2). Catalysed by adenylosuccinate lyase: purB.
* dZMP => dZDP. dZMP + ATP <=> dZDP + ADP (R12852, EC 2.7.4.8). Catalysed by guanylate kinase: P12B_c3778.
* dZDP => dZTP. dZDP + ATP <=> dZTP + ADP (R12853, EC 2.7.4.6). Catalysed by nucleoside-diphosphate kinase: P12B_c2618.
* Deoxyguanosine <=> Guanine. Deoxyguanosine + Orthophosphate <=> Guanine + 2-Deoxy-D-ribose 1-phosphate (R01969, EC 2.4.2.1). Catalysed by purine-nucleoside phosphorylase: xapA; purine-nucleoside phosphorylase: deoD.
* dGTP => Deoxyguanosine. dGTP + H2O <=> Deoxyguanosine + Triphosphate (R01856, EC 3.1.5.1). Catalysed by dGTPase: P12B_c0149.
* GTP => GMP. GTP + H2O <=> GMP + Diphosphate (R00426, EC 3.6.1.9). Catalysed by nucleoside triphosphate diphosphatase: mazG.
* GTP => Guanosine 3'-diphosphate 5'-triphosphate. ATP + GTP <=> AMP + Guanosine 3'-diphosphate 5'-triphosphate (R00429, EC 2.7.6.5). Catalysed by GTP pyrophosphokinase: relA (P12B_c2882); GTP diphosphokinase / guanosine-3',5'-bis(diphosphate) 3'-diphosphatase: spoT (P12B_c3780).
* Guanosine 3'-diphosphate 5'-triphosphate <=> Guanosine 3',5'-bis(diphosphate). Guanosine 3'-diphosphate 5'-triphosphate + H2O <=> Guanosine 3',5'-bis(diphosphate) + Orthophosphate (R03409, EC 3.6.1.11, 3.6.1.40). Catalysed by exopolyphosphatase / guanosine-5'-triphosphate,3'-diphosphate pyrophosphatase: gppA (P12B_c3907), P12B_c2604.
* Guanosine 3',5'-bis(diphosphate) <=> GDP. Guanosine 3',5'-bis(diphosphate) + H2O <=> GDP + Diphosphate (R00336, EC 3.1.7.2). Catalysed by GTP diphosphokinase / guanosine-3',5'-bis(diphosphate) 3'-diphosphatase: spoT.
* GTP => 3',5'-Cyclic GMP. GTP <=> 3',5'-Cyclic GMP + Diphosphate (R00434, EC 4.6.1.1). Catalysed by adenylate cyclase, class 1: cyaA.
* GTP => dGTP. GTP + Formate <=> dGTP + CO2 + H2O (R11633, EC 1.1.98.6). Catalysed by ribonucleoside-triphosphate reductase (formate): nrdD.
* IDP <=> ITP. ATP + IDP <=> ADP + ITP (R00722, EC 2.7.4.6). Catalysed by nucleoside-diphosphate kinase: P12B_c2618.
* ITP => IMP. ITP + H2O <=> IMP + Diphosphate (R00720, EC 3.6.1.66). Catalysed by XTP/dITP diphosphohydrolase: yggV; nucleoside triphosphate diphosphatase: mazG.
* ADP-ribose => D-Ribose 5-phosphate. ADP-ribose + H2O <=> AMP + D-Ribose 5-phosphate (R01054, EC 3.6.1.13, 3.6.1.-). Catalysed by ADP-ribose diphosphatase: nudF (P12B_c3134); ADP compounds hydrolase: nudE (P12B_c3496).
* alpha-D-Ribose 1-phosphate <=> D-Ribose 5-phosphate (R01057, EC 5.4.2.2, 5.4.2.7). Catalysed by phosphoglucomutase: P12B_c0660; phosphopentomutase: yhfW (P12B_c3478), deoB (P12B_c4458).
* XTP => Xanthosine 5'-phosphate. XTP + H2O <=> Xanthosine 5'-phosphate + Diphosphate (R02720, EC 3.6.1.66). Catalysed by XTP/dITP diphosphohydrolase: yggV.
* dIDP <=> dITP. ATP + dIDP <=> ADP + dITP (R03530, EC 2.7.4.6). Catalysed by nucleoside-diphosphate kinase: P12B_c2618.
* dITP => 2'-Deoxyinosine 5'-phosphate. dITP + H2O <=> 2'-Deoxyinosine 5'-phosphate + Diphosphate (R03531, EC 3.6.1.66). Catalysed by XTP/dITP diphosphohydrolase: yggV.
* 2',3'-Cyclic AMP => 3'-AMP. 2',3'-Cyclic AMP + H2O <=> 3'-AMP (R03537, EC 3.1.4.16). Catalysed by 2',3'-cyclic-nucleotide 2'-phosphodiesterase / 3'-nucleotidase: cpdB (P12B_c4320).
* 3'-AMP => Adenosine. 3'-AMP + H2O <=> Adenosine + Orthophosphate (R01562, EC 3.1.3.6). Catalysed by 2',3'-cyclic-nucleotide 2'-phosphodiesterase / 3'-nucleotidase: cpdB; 5'/3'-nucleotidase: surE.
* 2',3'-Cyclic GMP => Guanosine 3'-phosphate. 2',3'-Cyclic GMP + H2O <=> Guanosine 3'-phosphate (R05135, EC 3.1.4.16). Catalysed by 2',3'-cyclic-nucleotide 2'-phosphodiesterase / 3'-nucleotidase: cpdB.
* Guanosine 3'-phosphate => Guanosine. Guanosine 3'-phosphate + H2O <=> Guanosine + Orthophosphate (R02148, EC 3.1.3.6). Catalysed by 2',3'-cyclic-nucleotide 2'-phosphodiesterase / 3'-nucleotidase: cpdB; 5'/3'-nucleotidase: surE.
* Sulfate => Adenylyl sulfate. ATP + Sulfate <=> Diphosphate + Adenylyl sulfate (R00529, EC 2.7.7.4). Catalysed by sulfate adenylyltransferase subunit 1: cysN (P12B_c2854); sulfate adenylyltransferase subunit 2: cysD (P12B_c2855).
* Adenylyl sulfate => 3'-Phosphoadenylyl sulfate. ATP + Adenylyl sulfate <=> ADP + 3'-Phosphoadenylyl sulfate (R00509, EC 2.7.1.25). Catalysed by adenylylsulfate kinase: cysC (P12B_c2853).

The pathway described above: Purine metabolism - Escherichia coli P12b
KEGG pathway elp00230
Class: Metabolism > Nucleotide metabolism

## Modules complete in this genome
* De novo purine biosynthesis, PRPP + glutamine => IMP (M00048)
* Adenine ribonucleotide biosynthesis, IMP => ADP,ATP (M00049)
* Guanine ribonucleotide biosynthesis, IMP => GDP,GTP (M00050)
* Deoxyribonucleotide biosynthesis, ADP/GDP/CDP/UDP => dATP/dGTP/dCTP/dUTP (M00053)
* PRPP biosynthesis, ribose-5P => PRPP (M00005)
* Guanine ribonucleotide degradation, GMP => Urate (M00959)
* Adenine ribonucleotide degradation, AMP => Urate (M00958)
